Valine, leucine and isoleucine biosynthesis in Dakarella massiliensis
Subsystem of 1506471.0 (lanl/friendlyNets), a genome-scale metabolic model of Dakarella massiliensis. It holds 11 reactions and 10 genes.
The model file names no subsystems; reactions are grouped by the subsystem or pathway that their identifiers have in BiGG, VMH, KEGG or MetaCyc, so a group may be only a fragment of its pathway.

reaction | equation | compartment | EC | gene rule | PMID
acetyl-CoA:3-methyl-2-oxobutanoate C-acetyltransferase (thioester-hydrolysing, carboxymethyl-forming) | H2O + Acetyl-CoA + 3-Methyl-2-oxobutanoate => 2-Isopropylmalate + CoA + H+ | cytosol | 2.3.3.13, 4.1.3.12 | WP_022444196.1 | -
2-Isopropylmalate hydro-lyase | 2-Isopropylmalate <=> H2O + 2-Isopropylmaleate | cytosol | 4.2.1.33 | ((WP_049687201.1 or WP_198290743.1) and (WP_049686583.1 or WP_022443574.1)) or WP_049686583.1 or WP_022443574.1 or WP_049687201.1 or WP_198290743.1 | -
3-Isopropylmalate hydro-lyase | 3-Isopropylmalate <=> 2-Isopropylmaleate + H2O | cytosol | 4.2.1.33 | ((WP_049687201.1 or WP_198290743.1) and (WP_049686583.1 or WP_022443574.1)) or WP_049686583.1 or WP_022443574.1 or WP_049687201.1 or WP_198290743.1 | -
(R)-2,3-Dihydroxy-3-methylpentanoate:NADP+ oxidoreductase (isomerizing) | 2,3-Dihydroxy-3-methylvalerate + NADP <=> (R)-3-Hydroxy-3-methyl-2-oxopentanoate + NADPH + H+ | cytosol | 1.1.1.86 | WP_022443059.1 | -
3-Isopropylmalate:NAD+ oxidoreductase | NAD + 3-Isopropylmalate <=> 2-isopropyl-3-oxosuccinate + NADH + H+ | cytosol | 1.1.1.85 | WP_022443572.1 | -
2-Oxo-4-methyl-3-carboxypentanoate decarboxylation | H+ + 2-isopropyl-3-oxosuccinate => CO2 + 4MOP | cytosol | - | - | -
(R)-2,3-Dihydroxy-3-methylpentanoate hydro-lyase | 2,3-Dihydroxy-3-methylvalerate => H2O + 3MOP | cytosol | 4.2.1.9 | WP_022443188.1 | -
(2R,3S)-3-methylmalate:NAD+ oxidoreductase | NADH + CO2 + 2-Oxobutyrate <=> D-erythro-3-Methylmalate + NAD | cytosol | 1.1.1.85 | WP_022443572.1 | -
(R)-2,3-Dihydroxy-3-methylbutanoate:NADP+ oxidoreductase (isomerizing) | NADP + 2,3-Dihydroxy-isovalerate <=> 2-Oxo-3-hydroxyisovalerate + NADPH + H+ | cytosol | 1.1.1.86 | WP_022443059.1 | -
pyruvate:2-oxobutanoate acetaldehydetransferase (decarboxylating) | Pyruvate + H+ + 2-Oxobutyrate => 2-Aceto-2-hydroxybutanoate + CO2 | cytosol | 2.2.1.6 | WP_022443061.1 or WP_022443060.1 | -
(S)-2-Aceto-2-hydroxybutanoate:NADP+ oxidoreductase (isomerizing) | 2-Aceto-2-hydroxybutanoate => (R)-3-Hydroxy-3-methyl-2-oxopentanoate | cytosol | 1.1.1.86, 5.4.99.3 | - | -

Genes: WP_022444196.1, WP_022443059.1, WP_049687201.1, WP_198290743.1, WP_049686583.1, WP_022443574.1, WP_022443572.1, WP_022443188.1, WP_022443061.1, WP_022443060.1